One subsystem of pso_input (HerbertYao/algal-pcFBA), a genome-scale metabolic model of Chlamydomonas reinhardtii: 244 reactions and 47 genes (part 2 of 4).

- H2O [cytosol] + Triacylglycerol (18:1(11Z)/18:1(11Z)/18:0) [cytosol] + 4.2735 enzyme_TAGAH18111Z18111Z180 => 1,2-Diacyl-sn-glycerol (1,2-di-(11Z)-octadecenoyl, 18:1(11Z)/18:1(11Z)) [cytosol] + H+ [cytosol] + octadecanoate (n-C18:0) [cytosol] + 4.2735 enzyme_TAGAH18111Z18111Z180_rev. triacylglycerol acylhydrolase (18:1(11Z)/18:1(11Z)/18:0), encoded by Cre01.g002400.t1.1 or Cre03.g144524.t1.1 or Cre14.g611552.t1.1 or Cre14.g615550.t1.1 or Cre09.g391986.t1.1 or Cre03.g193500.t1.2 or Cre05.g234801.t1.1 or Cre06.g275150.t1.2 or Cre07.g325150.t1.1 or (Cre12.g541352.t1.1 or Cre12.g541352.t2.1) or Cre12.g498750.t1.1 or Cre17.g698600.t1.1 or Cre17.g699100.t1.1 or Cre07.g322900.t1.1.
- 1,2-Diacyl-sn-glycerol (1,2-di-(11Z)-octadecenoyl, 18:1(11Z)/18:1(11Z)) [cytosol] + Palmitoyl-CoA (n-C16:0CoA) [cytosol] + 4.2735 enzyme_ACOADAGAT18111Z18111Z160 => Coenzyme A [cytosol] + Triacylglycerol (18:1(11Z)/18:1(11Z)/16:0) [cytosol] + 4.2735 enzyme_ACOADAGAT18111Z18111Z160_rev. acyl-CoA: diacylglycerol acyltransferase (16:0), encoded by Cre01.g045903.t1.1 or Cre12.g557750.t1.1 or Cre03.g205050.t1.2 or Cre09.g386912.t1.1 or Cre06.g299050.t1.2 or Cre02.g079050.t1.1.
- H2O [cytosol] + Triacylglycerol (18:1(11Z)/18:1(11Z)/16:0) [cytosol] + 4.2735 enzyme_TAGAH18111Z18111Z160 => 1,2-Diacyl-sn-glycerol (1,2-di-(11Z)-octadecenoyl, 18:1(11Z)/18:1(11Z)) [cytosol] + H+ [cytosol] + Hexadecanoate (n-C16:0) [cytosol] + 4.2735 enzyme_TAGAH18111Z18111Z160_rev. triacylglycerol acylhydrolase (18:1(11Z)/18:1(11Z)/16:0), encoded by Cre01.g002400.t1.1 or Cre03.g144524.t1.1 or Cre14.g611552.t1.1 or Cre14.g615550.t1.1 or Cre09.g391986.t1.1 or Cre03.g193500.t1.2 or Cre05.g234801.t1.1 or Cre06.g275150.t1.2 or Cre07.g325150.t1.1 or (Cre12.g541352.t1.1 or Cre12.g541352.t2.1) or Cre12.g498750.t1.1 or Cre17.g698600.t1.1 or Cre17.g699100.t1.1 or Cre07.g322900.t1.1.
- 1,2-Diacyl-sn-glycerol (1,2-di-(11Z)-octadecenoyl, 18:1(11Z)/18:1(11Z)) [cytosol] + (11Z)-octadecenoyl-coa [cytosol] + 4.2735 enzyme_ACOADAGAT18111Z18111Z18111Z => Coenzyme A [cytosol] + Triacylglycerol (18:1(11Z)/18:1(11Z)/18:1(11Z)) [cytosol] + 4.2735 enzyme_ACOADAGAT18111Z18111Z18111Z_rev. acyl-CoA: diacylglycerol acyltransferase (18:1(11Z)), encoded by Cre01.g045903.t1.1 or Cre12.g557750.t1.1 or Cre03.g205050.t1.2 or Cre09.g386912.t1.1 or Cre06.g299050.t1.2 or Cre02.g079050.t1.1.
- H2O [cytosol] + Triacylglycerol (18:1(11Z)/18:1(11Z)/18:1(11Z)) [cytosol] + 4.2735 enzyme_TAGAH18111Z18111Z18111Z => 1,2-Diacyl-sn-glycerol (1,2-di-(11Z)-octadecenoyl, 18:1(11Z)/18:1(11Z)) [cytosol] + H+ [cytosol] + octadecenoate (18:1(11Z)) [cytosol] + 4.2735 enzyme_TAGAH18111Z18111Z18111Z_rev. triacylglycerol acylhydrolase (18:1(11Z)/18:1(11Z)/18:1(11Z)), encoded by Cre01.g002400.t1.1 or Cre03.g144524.t1.1 or Cre14.g611552.t1.1 or Cre14.g615550.t1.1 or Cre09.g391986.t1.1 or Cre03.g193500.t1.2 or Cre05.g234801.t1.1 or Cre06.g275150.t1.2 or Cre07.g325150.t1.1 or (Cre12.g541352.t1.1 or Cre12.g541352.t2.1) or Cre12.g498750.t1.1 or Cre17.g698600.t1.1 or Cre17.g699100.t1.1 or Cre07.g322900.t1.1.
- 1,2-Diacyl-sn-glycerol (1,2-di-(11Z)-octadecenoyl, 18:1(11Z)/18:1(11Z)) [cytosol] + (9Z)-octadecenoyl-coa [cytosol] + 4.2735 enzyme_ACOADAGAT18111Z18111Z1819Z => Coenzyme A [cytosol] + Triacylglycerol (18:1(11Z)/18:1(11Z)/18:1(9Z)) [cytosol] + 4.2735 enzyme_ACOADAGAT18111Z18111Z1819Z_rev. acyl-CoA: diacylglycerol acyltransferase (18:1(9Z)), encoded by Cre01.g045903.t1.1 or Cre12.g557750.t1.1 or Cre03.g205050.t1.2 or Cre09.g386912.t1.1 or Cre06.g299050.t1.2 or Cre02.g079050.t1.1.
- H2O [cytosol] + Triacylglycerol (18:1(11Z)/18:1(11Z)/18:1(9Z)) [cytosol] + 4.2735 enzyme_TAGAH18111Z18111Z1819Z => 1,2-Diacyl-sn-glycerol (1,2-di-(11Z)-octadecenoyl, 18:1(11Z)/18:1(11Z)) [cytosol] + H+ [cytosol] + octadecenoate (18:1(9Z)) [cytosol] + 4.2735 enzyme_TAGAH18111Z18111Z1819Z_rev. triacylglycerol acylhydrolase (18:1(11Z)/18:1(11Z)/18:1(9Z)), encoded by Cre01.g002400.t1.1 or Cre03.g144524.t1.1 or Cre14.g611552.t1.1 or Cre14.g615550.t1.1 or Cre09.g391986.t1.1 or Cre03.g193500.t1.2 or Cre05.g234801.t1.1 or Cre06.g275150.t1.2 or Cre07.g325150.t1.1 or (Cre12.g541352.t1.1 or Cre12.g541352.t2.1) or Cre12.g498750.t1.1 or Cre17.g698600.t1.1 or Cre17.g699100.t1.1 or Cre07.g322900.t1.1.
- 1,2-Diacyl-sn-glycerol (1,2-di-(11Z)-octadecenoyl, 18:1(11Z)/18:1(11Z)) [cytosol] + pinolenyl-coa [cytosol] + 4.2735 enzyme_ACOADAGAT18111Z18111Z1835Z9Z12Z => Coenzyme A [cytosol] + Triacylglycerol (18:1(11Z)/18:1(11Z)/18:3(5Z,9Z,12Z)) [cytosol] + 4.2735 enzyme_ACOADAGAT18111Z18111Z1835Z9Z12Z_rev. acyl-CoA: diacylglycerol acyltransferase (18:3(5Z,9Z,12Z)), encoded by Cre01.g045903.t1.1 or Cre12.g557750.t1.1 or Cre03.g205050.t1.2 or Cre09.g386912.t1.1 or Cre06.g299050.t1.2 or Cre02.g079050.t1.1.
- H2O [cytosol] + Triacylglycerol (18:1(11Z)/18:1(11Z)/18:3(5Z,9Z,12Z)) [cytosol] + 4.2735 enzyme_TAGAH18111Z18111Z1835Z9Z12Z => 1,2-Diacyl-sn-glycerol (1,2-di-(11Z)-octadecenoyl, 18:1(11Z)/18:1(11Z)) [cytosol] + H+ [cytosol] + pinolenic acid (18:3(5Z,9Z,12Z)) [cytosol] + 4.2735 enzyme_TAGAH18111Z18111Z1835Z9Z12Z_rev. triacylglycerol acylhydrolase (18:1(11Z)/18:1(11Z)/18:3(5Z,9Z,12Z)), encoded by Cre01.g002400.t1.1 or Cre03.g144524.t1.1 or Cre14.g611552.t1.1 or Cre14.g615550.t1.1 or Cre09.g391986.t1.1 or Cre03.g193500.t1.2 or Cre05.g234801.t1.1 or Cre06.g275150.t1.2 or Cre07.g325150.t1.1 or (Cre12.g541352.t1.1 or Cre12.g541352.t2.1) or Cre12.g498750.t1.1 or Cre17.g698600.t1.1 or Cre17.g699100.t1.1 or Cre07.g322900.t1.1.
- 1,2-Diacyl-sn-glycerol (1,2-di-(11Z)-octadecenoyl, 18:1(11Z)/18:1(11Z)) [cytosol] + coniferonyl-coa [cytosol] + 4.2735 enzyme_ACOADAGAT18111Z18111Z1845Z9Z12Z15Z => Coenzyme A [cytosol] + Triacylglycerol (18:1(11Z)/18:1(11Z)/18:4(5Z,9Z,12Z,15Z)) [cytosol] + 4.2735 enzyme_ACOADAGAT18111Z18111Z1845Z9Z12Z15Z_rev. acyl-CoA: diacylglycerol acyltransferase (18:4(5Z,9Z,12Z,15Z)), encoded by Cre01.g045903.t1.1 or Cre12.g557750.t1.1 or Cre03.g205050.t1.2 or Cre09.g386912.t1.1 or Cre06.g299050.t1.2 or Cre02.g079050.t1.1.
- H2O [cytosol] + Triacylglycerol (18:1(11Z)/18:1(11Z)/18:4(5Z,9Z,12Z,15Z)) [cytosol] + 4.2735 enzyme_TAGAH18111Z18111Z1845Z9Z12Z15Z => 1,2-Diacyl-sn-glycerol (1,2-di-(11Z)-octadecenoyl, 18:1(11Z)/18:1(11Z)) [cytosol] + coniferonic acid (18:4(5Z,9Z,12Z,15Z)) [cytosol] + 4.2735 enzyme_TAGAH18111Z18111Z1845Z9Z12Z15Z_rev. triacylglycerol acylhydrolase (18:1(11Z)/18:1(11Z)/18:4(5Z,9Z,12Z,15Z)), encoded by Cre01.g002400.t1.1 or Cre03.g144524.t1.1 or Cre14.g611552.t1.1 or Cre14.g615550.t1.1 or Cre09.g391986.t1.1 or Cre03.g193500.t1.2 or Cre05.g234801.t1.1 or Cre06.g275150.t1.2 or Cre07.g325150.t1.1 or (Cre12.g541352.t1.1 or Cre12.g541352.t2.1) or Cre12.g498750.t1.1 or Cre17.g698600.t1.1 or Cre17.g699100.t1.1 or Cre07.g322900.t1.1.
- 1,2-Diacyl-sn-glycerol (1,2-di-(11Z)-octadecenoyl, 18:1(11Z)/18:1(11Z)) [cytosol] + S-Adenosyl-L-methionine [cytosol] + 4.2735 enzyme_ACPT18111Z18111Z => 5-Methylthioadenosine [cytosol] + diacylglycerolhomoserine (18:1(11Z)/18:1(11Z)) [cytosol] + H+ [cytosol] + 4.2735 enzyme_ACPT18111Z18111Z_rev. betaine lipid synthase (3-amino-3-carboxypropyltransferase) (18:1(11Z)/18:1(11Z)), encoded by Cre07.g324200.t1.2.
- 3 S-Adenosyl-L-methionine [cytosol] + diacylglycerolhomoserine (18:1(11Z)/18:1(11Z)) [cytosol] + 4.2735 enzyme_TM18111Z18111Z => 3 S-Adenosyl-L-homocysteine [cytosol] + diacylglyceryl-N,N,N-trimethylhomoserine (18:1(11Z)/18:1(11Z)) [cytosol] + 3 H+ [cytosol] + 4.2735 enzyme_TM18111Z18111Z_rev. betaine lipid synthase (trimethylase) (18:1(11Z)/18:1(11Z)), encoded by Cre07.g324200.t1.2.
- 1,2-Diacyl-sn-glycerol (1,2-di-(11Z)-octadecenoyl, 18:1(11Z)/18:1(11Z)) [cytosol] + H2O [cytosol] + 4.2735 enzyme_DAGAH18111Z18111Z => H+ [cytosol] + 1-monoacylglycerol (18:1(11Z)) [cytosol] + octadecenoate (18:1(11Z)) [cytosol] + 4.2735 enzyme_DAGAH18111Z18111Z_rev. 1,2-diacyl-sn-glycerol acylhydrolase (18:1(11Z)/18:1(11Z)), encoded by Cre01.g002400.t1.1 or Cre03.g144524.t1.1 or Cre14.g611552.t1.1 or Cre14.g615550.t1.1 or Cre09.g391986.t1.1 or Cre03.g193500.t1.2 or Cre05.g234801.t1.1 or Cre06.g275150.t1.2 or Cre07.g325150.t1.1 or (Cre12.g541352.t1.1 or Cre12.g541352.t2.1) or Cre12.g498750.t1.1 or Cre17.g698600.t1.1 or Cre17.g699100.t1.1 or Cre07.g322900.t1.1.
- H2O [cytosol] + 1-monoacylglycerol (18:1(11Z)) [cytosol] + 4.2735 enzyme_MAGAH18111Z => Glycerol [cytosol] + H+ [cytosol] + octadecenoate (18:1(11Z)) [cytosol] + 4.2735 enzyme_MAGAH18111Z_rev. 1-acylglycerol acylhydrolase (18:1(11Z)), encoded by Cre01.g028250.t1.2 or Cre01.g038900.t1.1.
- 1,2-Diacyl-sn-glycerol (1,2-di-(11Z)-octadecenoyl, 18:1(11Z)/18:1(11Z)) [cytosol] + ATP [cytosol] + 4.2735 enzyme_DAGK181 => ADP [cytosol] + H+ [cytosol] + 1-(11Z)-octadecenoyl,2-(11Z)-octadecenoyl-sn-glycerol 3-phosphate [cytosol] + 4.2735 enzyme_DAGK181_rev. diacylglycerol kinase (18:1(11Z)/18:1(11Z)), encoded by Cre07.g312400.t1.1 or Cre07.g325550.t1.1.
- H2O + 1-(11Z)-octadecenoyl,2-(11Z)-octadecenoyl-sn-glycerol 3-phosphate => 1,2-Diacyl-sn-glycerol (1,2-di-(11Z)-octadecenoyl, 18:1(11Z)/18:1(11Z)) + Phosphate in the cytosol. phosphatidate phosphatase (18:1(11Z)/18:1(11Z)), no gene assigned.
- 1,2-Diacyl-sn-glycerol (1,2-di-(11Z)-octadecenoyl, 18:1(11Z)/18:1(11Z)) [cytosol] + 1-(11Z)-octadecenoyl,2-hexadecanoyl-sn-glycerol 3-phosphate [cytosol] + 4.2735 enzyme_PLDAGAT18111Z18111Z1601 => 1-octadec-11-enoyl-sn-glycerol 3-phosphate [cytosol] + Triacylglycerol (18:1(11Z)/18:1(11Z)/16:0) [cytosol] + 4.2735 enzyme_PLDAGAT18111Z18111Z1601_rev. phospholipid: diacylglycerol acyltransferase (16:0), encoded by Cre02.g106400.t1.1.
- 1-octadec-11-enoyl-sn-glycerol 3-phosphate [cytosol] + Palmitoyl-CoA (n-C16:0CoA) [cytosol] + 4.2735 enzyme_AGPATCOA18111Z160 => Coenzyme A [cytosol] + 1-(11Z)-octadecenoyl,2-hexadecanoyl-sn-glycerol 3-phosphate [cytosol] + 4.2735 enzyme_AGPATCOA18111Z160_rev. 1-octadec-11-enoyl-sn-glycerol 3-phosphate O-acyltransferase (n-C16:0) (CoA substrate), encoded by Cre09.g398289.t1.1.
- 1,2-Diacyl-sn-glycerol (1-hexadecanoyl,2-(11Z)-octadecenoyl, 16:0/18:1(11Z)) [cytosol] + 1-(11Z)-octadecenoyl,2-hexadecanoyl-sn-glycerol 3-phosphate [cytosol] + 4.2735 enzyme_PLDAGAT16018111Z1601 => 1-octadec-11-enoyl-sn-glycerol 3-phosphate [cytosol] + Triacylglycerol (16:0/18:1(11Z)/16:0) [cytosol] + 4.2735 enzyme_PLDAGAT16018111Z1601_rev. phospholipid: diacylglycerol acyltransferase (16:0), encoded by Cre02.g106400.t1.1.
- 1-octadec-11-enoyl-sn-glycerol 3-phosphate [cytosol] + (11Z)-octadecenoyl-coa [cytosol] + 4.2735 enzyme_AGPATCOA18111Z18111Z => Coenzyme A [cytosol] + 1-(11Z)-octadecenoyl,2-(11Z)-octadecenoyl-sn-glycerol 3-phosphate [cytosol] + 4.2735 enzyme_AGPATCOA18111Z18111Z_rev. 1-octadec-11-enoyl-sn-glycerol 3-phosphate O-acyltransferase ((11Z)-C18:1) (CoA substrate), encoded by Cre09.g398289.t1.1.
- 1,2-Diacyl-sn-glycerol (1-hexadecanoyl,2-(11Z)-octadecenoyl, 16:0/18:1(11Z)) [cytosol] + 1-(11Z)-octadecenoyl,2-(11Z)-octadecenoyl-sn-glycerol 3-phosphate [cytosol] + 4.2735 enzyme_PLDAGAT16018111Z18111Z2 => 1-octadec-11-enoyl-sn-glycerol 3-phosphate [cytosol] + Triacylglycerol (16:0/18:1(11Z)/18:1(11Z)) [cytosol] + 4.2735 enzyme_PLDAGAT16018111Z18111Z2_rev. phospholipid: diacylglycerol acyltransferase (18:1(11Z)), encoded by Cre02.g106400.t1.1.
- 1-octadec-11-enoyl-sn-glycerol 3-phosphate [cytosol] + (9Z)-octadecenoyl-coa [cytosol] + 4.2735 enzyme_AGPATCOA18111Z1819Z => Coenzyme A [cytosol] + 1-(11Z)-octadecenoyl,2-(9Z)-octadecenoyl-sn-glycerol 3-phosphate [cytosol] + 4.2735 enzyme_AGPATCOA18111Z1819Z_rev. 1-octadec-11-enoyl-sn-glycerol 3-phosphate O-acyltransferase ((9Z)-C18:1) (CoA substrate), encoded by Cre09.g398289.t1.1.
- H2O + 1-(11Z)-octadecenoyl,2-(9Z)-octadecenoyl-sn-glycerol 3-phosphate => 1,2-Diacyl-sn-glycerol (1-(11Z)-octadecenoyl,2-(9Z)-octadecenoyl, 18:1(11Z)/18:1(9Z)) + Phosphate in the cytosol. phosphatidate phosphatase (18:1(11Z)/18:1(9Z)), no gene assigned.
- 1,2-Diacyl-sn-glycerol (1-(11Z)-octadecenoyl,2-(9Z)-octadecenoyl, 18:1(11Z)/18:1(9Z)) [cytosol] + Palmitoyl-CoA (n-C16:0CoA) [cytosol] + 4.2735 enzyme_ACOADAGAT18111Z1819Z160 => Coenzyme A [cytosol] + Triacylglycerol (18:1(11Z)/18:1(9Z)/16:0) [cytosol] + 4.2735 enzyme_ACOADAGAT18111Z1819Z160_rev. acyl-CoA: diacylglycerol acyltransferase (16:0), encoded by Cre01.g045903.t1.1 or Cre12.g557750.t1.1 or Cre03.g205050.t1.2 or Cre09.g386912.t1.1 or Cre06.g299050.t1.2 or Cre02.g079050.t1.1.
- H2O [cytosol] + Triacylglycerol (18:1(11Z)/18:1(9Z)/16:0) [cytosol] + 4.2735 enzyme_TAGAH18111Z1819Z160 => 1,2-Diacyl-sn-glycerol (1-(11Z)-octadecenoyl,2-(9Z)-octadecenoyl, 18:1(11Z)/18:1(9Z)) [cytosol] + H+ [cytosol] + Hexadecanoate (n-C16:0) [cytosol] + 4.2735 enzyme_TAGAH18111Z1819Z160_rev. triacylglycerol acylhydrolase (18:1(11Z)/18:1(9Z)/16:0), encoded by Cre01.g002400.t1.1 or Cre03.g144524.t1.1 or Cre14.g611552.t1.1 or Cre14.g615550.t1.1 or Cre09.g391986.t1.1 or Cre03.g193500.t1.2 or Cre05.g234801.t1.1 or Cre06.g275150.t1.2 or Cre07.g325150.t1.1 or (Cre12.g541352.t1.1 or Cre12.g541352.t2.1) or Cre12.g498750.t1.1 or Cre17.g698600.t1.1 or Cre17.g699100.t1.1 or Cre07.g322900.t1.1.
- 1,2-Diacyl-sn-glycerol (1-(11Z)-octadecenoyl,2-(9Z)-octadecenoyl, 18:1(11Z)/18:1(9Z)) [cytosol] + octadecanoyl-coa [cytosol] + 4.2735 enzyme_ACOADAGAT18111Z1819Z180 => Coenzyme A [cytosol] + Triacylglycerol (18:1(11Z)/18:1(9Z)/18:0) [cytosol] + 4.2735 enzyme_ACOADAGAT18111Z1819Z180_rev. acyl-CoA: diacylglycerol acyltransferase (18:0), encoded by Cre01.g045903.t1.1 or Cre12.g557750.t1.1 or Cre03.g205050.t1.2 or Cre09.g386912.t1.1 or Cre06.g299050.t1.2 or Cre02.g079050.t1.1.
- H2O [cytosol] + Triacylglycerol (18:1(11Z)/18:1(9Z)/18:0) [cytosol] + 4.2735 enzyme_TAGAH18111Z1819Z180 => 1,2-Diacyl-sn-glycerol (1-(11Z)-octadecenoyl,2-(9Z)-octadecenoyl, 18:1(11Z)/18:1(9Z)) [cytosol] + H+ [cytosol] + octadecanoate (n-C18:0) [cytosol] + 4.2735 enzyme_TAGAH18111Z1819Z180_rev. triacylglycerol acylhydrolase (18:1(11Z)/18:1(9Z)/18:0), encoded by Cre01.g002400.t1.1 or Cre03.g144524.t1.1 or Cre14.g611552.t1.1 or Cre14.g615550.t1.1 or Cre09.g391986.t1.1 or Cre03.g193500.t1.2 or Cre05.g234801.t1.1 or Cre06.g275150.t1.2 or Cre07.g325150.t1.1 or (Cre12.g541352.t1.1 or Cre12.g541352.t2.1) or Cre12.g498750.t1.1 or Cre17.g698600.t1.1 or Cre17.g699100.t1.1 or Cre07.g322900.t1.1.
- 1,2-Diacyl-sn-glycerol (1-(11Z)-octadecenoyl,2-(9Z)-octadecenoyl, 18:1(11Z)/18:1(9Z)) [cytosol] + (11Z)-octadecenoyl-coa [cytosol] + 4.2735 enzyme_ACOADAGAT18111Z1819Z18111Z => Coenzyme A [cytosol] + Triacylglycerol (18:1(11Z)/18:1(9Z)/18:1(11Z)) [cytosol] + 4.2735 enzyme_ACOADAGAT18111Z1819Z18111Z_rev. acyl-CoA: diacylglycerol acyltransferase (18:1(11Z)), encoded by Cre01.g045903.t1.1 or Cre12.g557750.t1.1 or Cre03.g205050.t1.2 or Cre09.g386912.t1.1 or Cre06.g299050.t1.2 or Cre02.g079050.t1.1.
- H2O [cytosol] + Triacylglycerol (18:1(11Z)/18:1(9Z)/18:1(11Z)) [cytosol] + 4.2735 enzyme_TAGAH18111Z1819Z18111Z => 1,2-Diacyl-sn-glycerol (1-(11Z)-octadecenoyl,2-(9Z)-octadecenoyl, 18:1(11Z)/18:1(9Z)) [cytosol] + H+ [cytosol] + octadecenoate (18:1(11Z)) [cytosol] + 4.2735 enzyme_TAGAH18111Z1819Z18111Z_rev. triacylglycerol acylhydrolase (18:1(11Z)/18:1(9Z)/18:1(11Z)), encoded by Cre01.g002400.t1.1 or Cre03.g144524.t1.1 or Cre14.g611552.t1.1 or Cre14.g615550.t1.1 or Cre09.g391986.t1.1 or Cre03.g193500.t1.2 or Cre05.g234801.t1.1 or Cre06.g275150.t1.2 or Cre07.g325150.t1.1 or (Cre12.g541352.t1.1 or Cre12.g541352.t2.1) or Cre12.g498750.t1.1 or Cre17.g698600.t1.1 or Cre17.g699100.t1.1 or Cre07.g322900.t1.1.
- 1,2-Diacyl-sn-glycerol (1-(11Z)-octadecenoyl,2-(9Z)-octadecenoyl, 18:1(11Z)/18:1(9Z)) [cytosol] + (9Z)-octadecenoyl-coa [cytosol] + 4.2735 enzyme_ACOADAGAT18111Z1819Z1819Z => Coenzyme A [cytosol] + Triacylglycerol (18:1(11Z)/18:1(9Z)/18:1(9Z)) [cytosol] + 4.2735 enzyme_ACOADAGAT18111Z1819Z1819Z_rev. acyl-CoA: diacylglycerol acyltransferase (18:1(9Z)), encoded by Cre01.g045903.t1.1 or Cre12.g557750.t1.1 or Cre03.g205050.t1.2 or Cre09.g386912.t1.1 or Cre06.g299050.t1.2 or Cre02.g079050.t1.1.
- H2O [cytosol] + Triacylglycerol (18:1(11Z)/18:1(9Z)/18:1(9Z)) [cytosol] + 4.2735 enzyme_TAGAH18111Z1819Z1819Z => 1,2-Diacyl-sn-glycerol (1-(11Z)-octadecenoyl,2-(9Z)-octadecenoyl, 18:1(11Z)/18:1(9Z)) [cytosol] + H+ [cytosol] + octadecenoate (18:1(9Z)) [cytosol] + 4.2735 enzyme_TAGAH18111Z1819Z1819Z_rev. triacylglycerol acylhydrolase (18:1(11Z)/18:1(9Z)/18:1(9Z)), encoded by Cre01.g002400.t1.1 or Cre03.g144524.t1.1 or Cre14.g611552.t1.1 or Cre14.g615550.t1.1 or Cre09.g391986.t1.1 or Cre03.g193500.t1.2 or Cre05.g234801.t1.1 or Cre06.g275150.t1.2 or Cre07.g325150.t1.1 or (Cre12.g541352.t1.1 or Cre12.g541352.t2.1) or Cre12.g498750.t1.1 or Cre17.g698600.t1.1 or Cre17.g699100.t1.1 or Cre07.g322900.t1.1.
- 1,2-Diacyl-sn-glycerol (1-(11Z)-octadecenoyl,2-(9Z)-octadecenoyl, 18:1(11Z)/18:1(9Z)) [cytosol] + pinolenyl-coa [cytosol] + 4.2735 enzyme_ACOADAGAT18111Z1819Z1835Z9Z12Z => Coenzyme A [cytosol] + Triacylglycerol (18:1(11Z)/18:1(9Z)/18:3(5Z,9Z,12Z)) [cytosol] + 4.2735 enzyme_ACOADAGAT18111Z1819Z1835Z9Z12Z_rev. acyl-CoA: diacylglycerol acyltransferase (18:3(5Z,9Z,12Z)), encoded by Cre01.g045903.t1.1 or Cre12.g557750.t1.1 or Cre03.g205050.t1.2 or Cre09.g386912.t1.1 or Cre06.g299050.t1.2 or Cre02.g079050.t1.1.
- H2O [cytosol] + Triacylglycerol (18:1(11Z)/18:1(9Z)/18:3(5Z,9Z,12Z)) [cytosol] + 4.2735 enzyme_TAGAH18111Z1819Z1835Z9Z12Z => 1,2-Diacyl-sn-glycerol (1-(11Z)-octadecenoyl,2-(9Z)-octadecenoyl, 18:1(11Z)/18:1(9Z)) [cytosol] + H+ [cytosol] + pinolenic acid (18:3(5Z,9Z,12Z)) [cytosol] + 4.2735 enzyme_TAGAH18111Z1819Z1835Z9Z12Z_rev. triacylglycerol acylhydrolase (18:1(11Z)/18:1(9Z)/18:3(5Z,9Z,12Z)), encoded by Cre01.g002400.t1.1 or Cre03.g144524.t1.1 or Cre14.g611552.t1.1 or Cre14.g615550.t1.1 or Cre09.g391986.t1.1 or Cre03.g193500.t1.2 or Cre05.g234801.t1.1 or Cre06.g275150.t1.2 or Cre07.g325150.t1.1 or (Cre12.g541352.t1.1 or Cre12.g541352.t2.1) or Cre12.g498750.t1.1 or Cre17.g698600.t1.1 or Cre17.g699100.t1.1 or Cre07.g322900.t1.1.
- 1,2-Diacyl-sn-glycerol (1-(11Z)-octadecenoyl,2-(9Z)-octadecenoyl, 18:1(11Z)/18:1(9Z)) [cytosol] + coniferonyl-coa [cytosol] + 4.2735 enzyme_ACOADAGAT18111Z1819Z1845Z9Z12Z15Z => Coenzyme A [cytosol] + Triacylglycerol (18:1(11Z)/18:1(9Z)/18:4(5Z,9Z,12Z,15Z)) [cytosol] + 4.2735 enzyme_ACOADAGAT18111Z1819Z1845Z9Z12Z15Z_rev. acyl-CoA: diacylglycerol acyltransferase (18:4(5Z,9Z,12Z,15Z)), encoded by Cre01.g045903.t1.1 or Cre12.g557750.t1.1 or Cre03.g205050.t1.2 or Cre09.g386912.t1.1 or Cre06.g299050.t1.2 or Cre02.g079050.t1.1.
- H2O [cytosol] + Triacylglycerol (18:1(11Z)/18:1(9Z)/18:4(5Z,9Z,12Z,15Z)) [cytosol] + 4.2735 enzyme_TAGAH18111Z1819Z1845Z9Z12Z15Z => 1,2-Diacyl-sn-glycerol (1-(11Z)-octadecenoyl,2-(9Z)-octadecenoyl, 18:1(11Z)/18:1(9Z)) [cytosol] + coniferonic acid (18:4(5Z,9Z,12Z,15Z)) [cytosol] + 4.2735 enzyme_TAGAH18111Z1819Z1845Z9Z12Z15Z_rev. triacylglycerol acylhydrolase (18:1(11Z)/18:1(9Z)/18:4(5Z,9Z,12Z,15Z)), encoded by Cre01.g002400.t1.1 or Cre03.g144524.t1.1 or Cre14.g611552.t1.1 or Cre14.g615550.t1.1 or Cre09.g391986.t1.1 or Cre03.g193500.t1.2 or Cre05.g234801.t1.1 or Cre06.g275150.t1.2 or Cre07.g325150.t1.1 or (Cre12.g541352.t1.1 or Cre12.g541352.t2.1) or Cre12.g498750.t1.1 or Cre17.g698600.t1.1 or Cre17.g699100.t1.1 or Cre07.g322900.t1.1.
- 1,2-Diacyl-sn-glycerol (1-(11Z)-octadecenoyl,2-(9Z)-octadecenoyl, 18:1(11Z)/18:1(9Z)) [cytosol] + S-Adenosyl-L-methionine [cytosol] + 4.2735 enzyme_ACPT18111Z1819Z => 5-Methylthioadenosine [cytosol] + diacylglycerolhomoserine (18:1(11Z)/18:1(9Z)) [cytosol] + H+ [cytosol] + 4.2735 enzyme_ACPT18111Z1819Z_rev. betaine lipid synthase (3-amino-3-carboxypropyltransferase) (18:1(11Z)/18:1(9Z)), encoded by Cre07.g324200.t1.2.
- 3 S-Adenosyl-L-methionine [cytosol] + diacylglycerolhomoserine (18:1(11Z)/18:1(9Z)) [cytosol] + 4.2735 enzyme_TM18111Z1819Z => 3 S-Adenosyl-L-homocysteine [cytosol] + diacylglyceryl-N,N,N-trimethylhomoserine (18:1(11Z)/18:1(9Z)) [cytosol] + 3 H+ [cytosol] + 4.2735 enzyme_TM18111Z1819Z_rev. betaine lipid synthase (trimethylase) (18:1(11Z)/18:1(9Z)), encoded by Cre07.g324200.t1.2.
- diacylglyceryl-N,N,N-trimethylhomoserine (18:1(11Z)/18:1(9Z)) [cytosol] + 2 Nicotinamide adenine dinucleotide - reduced [cytosol] + O2 [cytosol] + 4.2735 enzyme_DGTSDS18111Z1829Z12Z => diacylglyceryl-N,N,N-trimethylhomoserine (18:1(11Z)/18:2(9Z,12Z)) [cytosol] + 2 H2O [cytosol] + 2 Nicotinamide adenine dinucleotide [cytosol] + 4.2735 enzyme_DGTSDS18111Z1829Z12Z_rev. oleate desaturase (18:1(11Z)/18:2(9Z,12Z)) (DGTS), encoded by Cre13.g590500.t1.1 or Cre17.g711150.t1.2 or Cre06.g288650.t1.2.
- diacylglyceryl-N,N,N-trimethylhomoserine (18:1(11Z)/18:2(9Z,12Z)) [cytosol] + 2 Nicotinamide adenine dinucleotide - reduced [cytosol] + O2 [cytosol] + 4.2735 enzyme_DGTSD5DS18111Z1835Z9Z12Z => diacylglyceryl-N,N,N-trimethylhomoserine (18:1(11Z)/18:3(5Z,9Z,12Z)) [cytosol] + 2 H2O [cytosol] + 2 Nicotinamide adenine dinucleotide [cytosol] + 4.2735 enzyme_DGTSD5DS18111Z1835Z9Z12Z_rev. delta5 desaturase (18:1(11Z)/18:3(5Z,9Z,12Z)) (DGTS), encoded by (Cre10.g453600.t1.2 or Cre10.g453600.t2.1) or Cre13.g590500.t1.1 or Cre17.g711150.t1.2 or Cre06.g288650.t1.2.
- diacylglyceryl-N,N,N-trimethylhomoserine (18:1(11Z)/18:3(5Z,9Z,12Z)) [cytosol] + 2 Nicotinamide adenine dinucleotide - reduced [cytosol] + O2 [cytosol] + 4.2735 enzyme_DGTSDS18111Z1845Z9Z12Z15Z => diacylglyceryl-N,N,N-trimethylhomoserine (18:1(11Z)/18:4(5Z,9Z,12Z,15Z)) [cytosol] + 2 H2O [cytosol] + 2 Nicotinamide adenine dinucleotide [cytosol] + 4.2735 enzyme_DGTSDS18111Z1845Z9Z12Z15Z_rev. linoleate desaturase (18:1(11Z)/18:4(5Z,9Z,12Z,15Z)) (DGTS), encoded by Cre01.g037600.t1.1 or Cre01.g037650.t1.2 or Cre01.g037700.t1.2 or Cre13.g590500.t1.1 or Cre17.g711150.t1.2 or Cre06.g288650.t1.2.
- 1,2-Diacyl-sn-glycerol (1-(11Z)-octadecenoyl,2-(9Z)-octadecenoyl, 18:1(11Z)/18:1(9Z)) [cytosol] + H2O [cytosol] + 4.2735 enzyme_DAGAH18111Z1819Z => H+ [cytosol] + 1-monoacylglycerol (18:1(11Z)) [cytosol] + octadecenoate (18:1(9Z)) [cytosol] + 4.2735 enzyme_DAGAH18111Z1819Z_rev. 1,2-diacyl-sn-glycerol acylhydrolase (18:1(11Z)/18:1(9Z)), encoded by Cre01.g002400.t1.1 or Cre03.g144524.t1.1 or Cre14.g611552.t1.1 or Cre14.g615550.t1.1 or Cre09.g391986.t1.1 or Cre03.g193500.t1.2 or Cre05.g234801.t1.1 or Cre06.g275150.t1.2 or Cre07.g325150.t1.1 or (Cre12.g541352.t1.1 or Cre12.g541352.t2.1) or Cre12.g498750.t1.1 or Cre17.g698600.t1.1 or Cre17.g699100.t1.1 or Cre07.g322900.t1.1.
- 1,2-Diacyl-sn-glycerol (1-(11Z)-octadecenoyl,2-(9Z)-octadecenoyl, 18:1(11Z)/18:1(9Z)) [cytosol] + ATP [cytosol] + 4.2735 enzyme_DAGK18111Z1819Z => ADP [cytosol] + H+ [cytosol] + 1-(11Z)-octadecenoyl,2-(9Z)-octadecenoyl-sn-glycerol 3-phosphate [cytosol] + 4.2735 enzyme_DAGK18111Z1819Z_rev. diacylglycerol kinase (18:1(11Z)/18:1(9Z)), encoded by Cre07.g312400.t1.1 or Cre07.g325550.t1.1.
- 1,2-Diacyl-sn-glycerol (1-hexadecanoyl,2-(11Z)-octadecenoyl, 16:0/18:1(11Z)) [cytosol] + 1-(11Z)-octadecenoyl,2-(9Z)-octadecenoyl-sn-glycerol 3-phosphate [cytosol] + 4.2735 enzyme_PLDAGAT16018111Z1819Z3 => 1-octadec-11-enoyl-sn-glycerol 3-phosphate [cytosol] + Triacylglycerol (16:0/18:1(11Z)/18:1(9Z)) [cytosol] + 4.2735 enzyme_PLDAGAT16018111Z1819Z3_rev. phospholipid: diacylglycerol acyltransferase (18:1(9Z)), encoded by Cre02.g106400.t1.1.
- 1,2-Diacyl-sn-glycerol (1-hexadecanoyl,2-(9Z)-octadecenoyl, 16:0/18:1(9Z)) [cytosol] + 1-(11Z)-octadecenoyl,2-(9Z)-octadecenoyl-sn-glycerol 3-phosphate [cytosol] + 4.2735 enzyme_PLDAGAT1601819Z1819Z3 => 1-octadec-11-enoyl-sn-glycerol 3-phosphate [cytosol] + Triacylglycerol (16:0/18:1(9Z)/18:1(9Z)) [cytosol] + 4.2735 enzyme_PLDAGAT1601819Z1819Z3_rev. phospholipid: diacylglycerol acyltransferase (18:1(9Z)), encoded by Cre02.g106400.t1.1.
- 1,2-Diacyl-sn-glycerol (1-octadecanoyl,2-(9Z)-octadecenoyl, 18:0/18:1(9Z)) [cytosol] + 1-(11Z)-octadecenoyl,2-(9Z)-octadecenoyl-sn-glycerol 3-phosphate [cytosol] + 4.2735 enzyme_PLDAGAT1801819Z1819Z3 => 1-octadec-11-enoyl-sn-glycerol 3-phosphate [cytosol] + Triacylglycerol (18:0/18:1(9Z)/18:1(9Z)) [cytosol] + 4.2735 enzyme_PLDAGAT1801819Z1819Z3_rev. phospholipid: diacylglycerol acyltransferase (18:1(9Z)), encoded by Cre02.g106400.t1.1.
- 1,2-Diacyl-sn-glycerol (1,2-di-(11Z)-octadecenoyl, 18:1(11Z)/18:1(11Z)) [cytosol] + 1-(11Z)-octadecenoyl,2-(9Z)-octadecenoyl-sn-glycerol 3-phosphate [cytosol] + 4.2735 enzyme_PLDAGAT18111Z18111Z1819Z3 => 1-octadec-11-enoyl-sn-glycerol 3-phosphate [cytosol] + Triacylglycerol (18:1(11Z)/18:1(11Z)/18:1(9Z)) [cytosol] + 4.2735 enzyme_PLDAGAT18111Z18111Z1819Z3_rev. phospholipid: diacylglycerol acyltransferase (18:1(9Z)), encoded by Cre02.g106400.t1.1.
- 1,2-Diacyl-sn-glycerol (1-(11Z)-octadecenoyl,2-(9Z)-octadecenoyl, 18:1(11Z)/18:1(9Z)) [cytosol] + 1-(11Z)-octadecenoyl,2-(9Z)-octadecenoyl-sn-glycerol 3-phosphate [cytosol] + 4.2735 enzyme_PLDAGAT18111Z1819Z1819Z3 => 1-octadec-11-enoyl-sn-glycerol 3-phosphate [cytosol] + Triacylglycerol (18:1(11Z)/18:1(9Z)/18:1(9Z)) [cytosol] + 4.2735 enzyme_PLDAGAT18111Z1819Z1819Z3_rev. phospholipid: diacylglycerol acyltransferase (18:1(9Z)), encoded by Cre02.g106400.t1.1.
- 1,2-Diacyl-sn-glycerol (1-(9Z)-octadecenoyl,2-(11Z)-octadecenoyl, 18:1(9Z)/18:1(11Z)) [cytosol] + 1-(11Z)-octadecenoyl,2-(9Z)-octadecenoyl-sn-glycerol 3-phosphate [cytosol] + 4.2735 enzyme_PLDAGAT1819Z18111Z1819Z3 => 1-octadec-11-enoyl-sn-glycerol 3-phosphate [cytosol] + Triacylglycerol (18:1(9Z)/18:1(11Z)/18:1(9Z)) [cytosol] + 4.2735 enzyme_PLDAGAT1819Z18111Z1819Z3_rev. phospholipid: diacylglycerol acyltransferase (18:1(9Z)), encoded by Cre02.g106400.t1.1.
- H2O [cytosol] + Triacylglycerol (18:1(9Z)/18:1(11Z)/18:1(9Z)) [cytosol] + 4.2735 enzyme_TAGAH1819Z18111Z1819Z => 1,2-Diacyl-sn-glycerol (1-(9Z)-octadecenoyl,2-(11Z)-octadecenoyl, 18:1(9Z)/18:1(11Z)) [cytosol] + H+ [cytosol] + octadecenoate (18:1(9Z)) [cytosol] + 4.2735 enzyme_TAGAH1819Z18111Z1819Z_rev. triacylglycerol acylhydrolase (18:1(9Z)/18:1(11Z)/18:1(9Z)), encoded by Cre01.g002400.t1.1 or Cre03.g144524.t1.1 or Cre14.g611552.t1.1 or Cre14.g615550.t1.1 or Cre09.g391986.t1.1 or Cre03.g193500.t1.2 or Cre05.g234801.t1.1 or Cre06.g275150.t1.2 or Cre07.g325150.t1.1 or (Cre12.g541352.t1.1 or Cre12.g541352.t2.1) or Cre12.g498750.t1.1 or Cre17.g698600.t1.1 or Cre17.g699100.t1.1 or Cre07.g322900.t1.1.
- 1,2-Diacyl-sn-glycerol (1-(9Z)-octadecenoyl,2-(11Z)-octadecenoyl, 18:1(9Z)/18:1(11Z)) [cytosol] + Palmitoyl-CoA (n-C16:0CoA) [cytosol] + 4.2735 enzyme_ACOADAGAT1819Z18111Z160 => Coenzyme A [cytosol] + Triacylglycerol (18:1(9Z)/18:1(11Z)/16:0) [cytosol] + 4.2735 enzyme_ACOADAGAT1819Z18111Z160_rev. acyl-CoA: diacylglycerol acyltransferase (16:0), encoded by Cre01.g045903.t1.1 or Cre12.g557750.t1.1 or Cre03.g205050.t1.2 or Cre09.g386912.t1.1 or Cre06.g299050.t1.2 or Cre02.g079050.t1.1.
- H2O [cytosol] + Triacylglycerol (18:1(9Z)/18:1(11Z)/16:0) [cytosol] + 4.2735 enzyme_TAGAH1819Z18111Z160 => 1,2-Diacyl-sn-glycerol (1-(9Z)-octadecenoyl,2-(11Z)-octadecenoyl, 18:1(9Z)/18:1(11Z)) [cytosol] + H+ [cytosol] + Hexadecanoate (n-C16:0) [cytosol] + 4.2735 enzyme_TAGAH1819Z18111Z160_rev. triacylglycerol acylhydrolase (18:1(9Z)/18:1(11Z)/16:0), encoded by Cre01.g002400.t1.1 or Cre03.g144524.t1.1 or Cre14.g611552.t1.1 or Cre14.g615550.t1.1 or Cre09.g391986.t1.1 or Cre03.g193500.t1.2 or Cre05.g234801.t1.1 or Cre06.g275150.t1.2 or Cre07.g325150.t1.1 or (Cre12.g541352.t1.1 or Cre12.g541352.t2.1) or Cre12.g498750.t1.1 or Cre17.g698600.t1.1 or Cre17.g699100.t1.1 or Cre07.g322900.t1.1.
- 1,2-Diacyl-sn-glycerol (1-(9Z)-octadecenoyl,2-(11Z)-octadecenoyl, 18:1(9Z)/18:1(11Z)) [cytosol] + octadecanoyl-coa [cytosol] + 4.2735 enzyme_ACOADAGAT1819Z18111Z180 => Coenzyme A [cytosol] + Triacylglycerol (18:1(9Z)/18:1(11Z)/18:0) [cytosol] + 4.2735 enzyme_ACOADAGAT1819Z18111Z180_rev. acyl-CoA: diacylglycerol acyltransferase (18:0), encoded by Cre01.g045903.t1.1 or Cre12.g557750.t1.1 or Cre03.g205050.t1.2 or Cre09.g386912.t1.1 or Cre06.g299050.t1.2 or Cre02.g079050.t1.1.
- H2O [cytosol] + Triacylglycerol (18:1(9Z)/18:1(11Z)/18:0) [cytosol] + 4.2735 enzyme_TAGAH1819Z18111Z180 => 1,2-Diacyl-sn-glycerol (1-(9Z)-octadecenoyl,2-(11Z)-octadecenoyl, 18:1(9Z)/18:1(11Z)) [cytosol] + H+ [cytosol] + octadecanoate (n-C18:0) [cytosol] + 4.2735 enzyme_TAGAH1819Z18111Z180_rev. triacylglycerol acylhydrolase (18:1(9Z)/18:1(11Z)/18:0), encoded by Cre01.g002400.t1.1 or Cre03.g144524.t1.1 or Cre14.g611552.t1.1 or Cre14.g615550.t1.1 or Cre09.g391986.t1.1 or Cre03.g193500.t1.2 or Cre05.g234801.t1.1 or Cre06.g275150.t1.2 or Cre07.g325150.t1.1 or (Cre12.g541352.t1.1 or Cre12.g541352.t2.1) or Cre12.g498750.t1.1 or Cre17.g698600.t1.1 or Cre17.g699100.t1.1 or Cre07.g322900.t1.1.
- 1,2-Diacyl-sn-glycerol (1-(9Z)-octadecenoyl,2-(11Z)-octadecenoyl, 18:1(9Z)/18:1(11Z)) [cytosol] + (11Z)-octadecenoyl-coa [cytosol] + 4.2735 enzyme_ACOADAGAT1819Z18111Z18111Z => Coenzyme A [cytosol] + Triacylglycerol (18:1(9Z)/18:1(11Z)/18:1(11Z)) [cytosol] + 4.2735 enzyme_ACOADAGAT1819Z18111Z18111Z_rev. acyl-CoA: diacylglycerol acyltransferase (18:1(11Z)), encoded by Cre01.g045903.t1.1 or Cre12.g557750.t1.1 or Cre03.g205050.t1.2 or Cre09.g386912.t1.1 or Cre06.g299050.t1.2 or Cre02.g079050.t1.1.
- H2O [cytosol] + Triacylglycerol (18:1(9Z)/18:1(11Z)/18:1(11Z)) [cytosol] + 4.2735 enzyme_TAGAH1819Z18111Z18111Z => 1,2-Diacyl-sn-glycerol (1-(9Z)-octadecenoyl,2-(11Z)-octadecenoyl, 18:1(9Z)/18:1(11Z)) [cytosol] + H+ [cytosol] + octadecenoate (18:1(11Z)) [cytosol] + 4.2735 enzyme_TAGAH1819Z18111Z18111Z_rev. triacylglycerol acylhydrolase (18:1(9Z)/18:1(11Z)/18:1(11Z)), encoded by Cre01.g002400.t1.1 or Cre03.g144524.t1.1 or Cre14.g611552.t1.1 or Cre14.g615550.t1.1 or Cre09.g391986.t1.1 or Cre03.g193500.t1.2 or Cre05.g234801.t1.1 or Cre06.g275150.t1.2 or Cre07.g325150.t1.1 or (Cre12.g541352.t1.1 or Cre12.g541352.t2.1) or Cre12.g498750.t1.1 or Cre17.g698600.t1.1 or Cre17.g699100.t1.1 or Cre07.g322900.t1.1.
- 1,2-Diacyl-sn-glycerol (1-(9Z)-octadecenoyl,2-(11Z)-octadecenoyl, 18:1(9Z)/18:1(11Z)) [cytosol] + (9Z)-octadecenoyl-coa [cytosol] + 4.2735 enzyme_ACOADAGAT1819Z18111Z1819Z => Coenzyme A [cytosol] + Triacylglycerol (18:1(9Z)/18:1(11Z)/18:1(9Z)) [cytosol] + 4.2735 enzyme_ACOADAGAT1819Z18111Z1819Z_rev. acyl-CoA: diacylglycerol acyltransferase (18:1(9Z)), encoded by Cre01.g045903.t1.1 or Cre12.g557750.t1.1 or Cre03.g205050.t1.2 or Cre09.g386912.t1.1 or Cre06.g299050.t1.2 or Cre02.g079050.t1.1.

Subsystem: Glycerolipid metabolism